One subsystem of 177416.18 (emmamglass/PATHGENN), a genome-scale metabolic model of Francisella tularensis subsp. tularensis SCHU S4: 11 reactions and 8 genes.
The model file names no subsystems; reactions are grouped by the subsystem or pathway that their identifiers have in BiGG, VMH, KEGG or MetaCyc, so a group may be only a fragment of its pathway.
Identifiers like ftw:FTW_0849 are KEGG genes, often of other species, which seem to stand in for this genome's matching genes.

1. Gtp 8,9-Hydrolase, EC 3.5.4.16
   H2O + GTP -> Formamidopyrimidine nucleoside triphosphate + H+  (cytosol)
   Genes: ftw:FTW_0849 or ful:C4N20_06915

2. Formamidopyrimidine Nucleoside Triphosphate Amidohydrolase, EC 3.5.4.16
   H2O + Formamidopyrimidine nucleoside triphosphate <-> 2,5-Diaminopyrimidine nucleoside triphosphate + Formate + H+  (cytosol)
   Genes: ftw:FTW_0849 or ful:C4N20_06915

3. 2,5-Diaminopyrimidine Nucleoside Triphosphate Mutase, EC 3.5.4.16
   2,5-Diaminopyrimidine nucleoside triphosphate <-> 2,5-Diamino-6-(5'-triphosphoryl-3',4'-trihydroxy-2'-oxopentyl)- amino-4-oxopyrimidine  (cytosol)
   Genes: ftw:FTW_0849 or ful:C4N20_06915

4. 2-Amino-4-Hydroxy-6-(Erythro-1,2,3-Trihydroxypropyl) Dihydropteridine Triphosphate Hydrolase, EC 3.5.4.16
   2,5-Diamino-6-(5'-triphosphoryl-3',4'-trihydroxy-2'-oxopentyl)- amino-4-oxopyrimidine -> 7,8-Dihydroneopterin 3'-triphosphate + H2O  (cytosol)
   Genes: ftw:FTW_0849 or ful:C4N20_06915

5. Aminodeoxychorismate Synthase, EC 2.6.1.85
   L-Glutamine + Chorismate <-> ADC + L-Glutamate  (cytosol)
   Genes: ftu:FTT_0945 or fna:OOM_1502

6. 7,8-dihydrofolate synthetase, EC 6.3.2.12, 6.3.2.17
   Dihydropteroate + ATP + L-Glutamate -> ADP + Phosphate + H+ + Dihydrofolate  (cytosol)
   Genes: ftq:RO31_0403 or cwo:Cwoe_2653

7. Aminodeoxychorismate Lyase, EC 4.1.3.38
   ADC -> ABEE + Pyruvate + H+  (cytosol)
   Genes: ftu:FTT_0945 or fna:OOM_1502

8. (2-amino-4-hydroxy-7,8-dihydropteridin-6-yl)methyl-diphosphate:4-aminobenzoate 2-amino-4-hydroxydihydropteridine-6-methenyltransferase, EC 2.5.1.15
   ABEE + 2-Amino-4-hydroxy-6-hydroxymethyl-7-8-dihydropteridinediphosphate -> PPi + Dihydropteroate  (cytosol)
   Genes: ftu:FTT_0942c

9. 2-Amino-4-hydroxy-6-hydroxymethyl-7,8-dihydropteridine:4-, EC 2.5.1.15
   ABEE + 6-hydroxymethyl dihydropterin <-> H2O + Dihydropteroate  (cytosol)
   Genes: ftu:FTT_0942c

10. Dihydroneopterin Aldolase, EC 4.1.2.25
   Dihydroneopterin <-> Glycolaldehyde + 6-hydroxymethyl dihydropterin  (cytosol)
   Genes: ftu:FTT_0943c

11. 2-amino-4-hydroxy-6-hydroxymethyldihydropteridine diphosphokinase, EC 2.7.6.3
   ATP + 6-hydroxymethyl dihydropterin <-> 2-Amino-4-hydroxy-6-hydroxymethyl-7-8-dihydropteridinediphosphate + AMP + 2 H+  (cytosol)
   Genes: ftu:FTT_0942c

Genes: ftw:FTW_0849, ful:C4N20_06915, ftu:FTT_0945, fna:OOM_1502, ftq:RO31_0403, cwo:Cwoe_2653, ftu:FTT_0943c, ftu:FTT_0942c

Subsystem: Folate biosynthesis